Lactobacillus parabuchneri strain FAM21834 (Tjmoutinho/Lactobacillus): One carbon pool by folate
Organism: Lentilactobacillus parabuchneri
11 reactions and 8 genes.
The model file names no subsystems; reactions are grouped by the subsystem or pathway that their identifiers have in BiGG, VMH, KEGG or MetaCyc, so a group may be only a fragment of its pathway.

- NADP + 5-Methyltetrahydrofolate ⇌ NADPH + H+ + 5-10-Methylenetetrahydrofolate in the cytosol. 5-methyltetrahydrofolate:NADP+ oxidoreductase (EC 1.5.1.20), encoded by 152331_._20_._peg_._548.
- NADP + 5-10-Methylenetetrahydrofolate ⇌ NADPH + 5-10-Methenyltetrahydrofolate in the cytosol. 5,10-methylenetetrahydrofolate:NADP+ oxidoreductase (EC 1.5.1.5), encoded by 152331_._20_._peg_._2236 and 152331_._20_._peg_._2236.
- H2O + 5-10-Methenyltetrahydrofolate ⇌ H+ + 10-Formyltetrahydrofolate in the cytosol. 5,10-Methenyltetrahydrofolate 5-hydrolase(decyclizing) (EC 3.5.4.9), encoded by (152331_._20_._peg_._2305 or 152331_._20_._peg_._2306) or (152331_._20_._peg_._2236 and 152331_._20_._peg_._2236).
- ATP + Formate + Tetrahydrofolate ⇌ ADP + Phosphate + 10-Formyltetrahydrofolate in the cytosol. Formate:tetrahydrofolate ligase (ADP-forming) (EC 6.3.4.3), encoded by 152331_._20_._peg_._2305 or 152331_._20_._peg_._2306.
- 2 H+ + Tetrahydrofolate + N-Formyl-GAR ⇌ H2O + 5-10-Methenyltetrahydrofolate + GAR in the cytosol. rxn03005 (EC 2.1.2.2), encoded by 152331_._20_._peg_._501.
- H2O + 5-10-Methenyltetrahydrofolate ⇌ H+ + 5-Formyltetrahydrofolate in the cytosol. S-Aminomethyldihydrolipoylprotein:(6S)-tetrahydrofolate aminomethyltransferase (ammonia-forming) (EC 2.1.2.10), encoded by 152331_._20_._peg_._501.
- L-Glutamate + 5-Formyltetrahydrofolate ⇌ H+ + Tetrahydrofolate + N-Formyl-L-glutamate in the cytosol. 5-Formyltetrahydrofolate:L-glutamate N-formiminotransferase (EC 2.1.2.5), encoded by 152331_._20_._peg_._2252.
- NADP + Tetrahydrofolate ⇌ NADPH + H+ + Dihydrofolate in the cytosol. 5,6,7,8-Tetrahydrofolate:NADP+ oxidoreductase (EC 1.5.1.3), encoded by 152331_._20_._peg_._2343.
- NADP + Dihydrofolate ⇌ NADPH + H+ + Folate in the cytosol. Dihydrofolate:NADP+ oxidoreductase (EC 1.5.1.3), encoded by 152331_._20_._peg_._2343.
- ATP + 5-Formyltetrahydrofolate → ADP + Phosphate + 5-10-Methenyltetrahydrofolate in the cytosol. 5-Formyltetrahydrofolate cyclo-ligase (ADP-forming) (EC 6.3.3.2), encoded by 152331_._20_._peg_._2213.
- NAD + 5-Methyltetrahydrofolate ⇌ NADH + H+ + 5-10-Methylenetetrahydrofolate in the cytosol. 5-methyltetrahydrofolate:NAD+ oxidoreductase (EC 1.5.1.20), encoded by 152331_._20_._peg_._548.